AGORA2 Salmonella enterica subsp enterica serovar Newport str CVM 19443: O-glycan degradation
Organism: Salmonella enterica subsp enterica serovar Newport str CVM 19443
5 reactions and 4 genes.

reaction | equation | compartment | EC | gene rule | PMID
GD1BS: GD1b synthase | CMP-N-acetyl-beta-neuraminate(2-) + ganglioside GM1 <-> CMP + GD1b + H+ | cytosol | - | WP_000348076.1 or SEEN443_RS31710 | -
GD2S: GD2 synthase | N-Acetyl-D-galactosaminyl-1,4-beta-N-acetylneuraminyl-2,3-alpha-D- galactosyl-1,4-beta-D-glucosylceramide + CMP-N-acetyl-beta-neuraminate(2-) <-> CMP + GD2 + H+ | cytosol | - | SEEN443_RS31710 or WP_000348076.1 | -
GQ1S: GQ1 synthase | CMP-N-acetyl-beta-neuraminate(2-) + GT1a <-> CMP + GQ1 + H+ | cytosol | - | SEEN443_RS31710 or WP_000348076.1 | -
GT1BS: GT1b synthase | CMP-N-acetyl-beta-neuraminate(2-) + N-acetylneuraminosyl-D-galactosyl-N-acetyl-D-galactosaminyl-(N-acetylneuraminosyl)-D-galactosyl-D-glucosylceramide dianion <-> CMP + GT1b + H+ | cytosol | - | SEEN443_RS31710 or WP_000348076.1 | -
NEU23: Sialidase, Cytosol (Neu2) | GT1b + H2O -> N-acetylneuraminate + GD1b | cytosol | - | WP_000871555.1 or SEEN443_RS26350 | -

Genes: WP_000348076.1, SEEN443_RS31710, WP_000871555.1, SEEN443_RS26350